One subsystem of Path2Models BMID000000142349, a genome-scale metabolic model of Eubacterium siraeum 70/3: 1 reaction and 1 gene.
The model assigns no subsystems; reactions are grouped by the KEGG pathway of their KEGG reaction, so a group may be only a fragment of its pathway. Arrows are two-way because the pipeline did not curate directions.

- dTDP-4-dehydro-6-deoxy-L-mannose(2-) <-> dTDP-4-dehydro-6-deoxy-alpha-D-glucose in the intracellular. dTDP-4-dehydro-6-deoxy-D-glucose 3,5-epimerase (EC 5.1.3.13), encoded by EUS_16930.

Subsystem: Polyketide sugar unit biosynthesis